Benzoate degradation in Limosilactobacillus reuteri
Subsystem of Lactobacillus reuteri strain KLR2001 (Tjmoutinho/Lactobacillus), a genome-scale metabolic model of Limosilactobacillus reuteri. It holds 4 reactions and 3 genes.
The model file names no subsystems; reactions are grouped by the subsystem or pathway that their identifiers have in BiGG, VMH, KEGG or MetaCyc, so a group may be only a fragment of its pathway.

1. (S)-3-Hydroxybutanoyl-CoA:NADP+ oxidoreductase, EC 1.1.1.157
   NADP + (S)-3-Hydroxybutyryl-CoA <=> NADPH + H+ + Acetoacetyl-CoA  (cytosol)
   Genes: 1598_._293_._peg_._1173 or 1598_._293_._peg_._1173

2. rxn11610, EC 3.7.1.-
   H2O + 4-Carboxy-2-hydroxymuconate semialdehyde <=> Formate + H+ + 4-Methylene-2-oxoglutarate  (cytosol)
   Genes: 1598_._293_._peg_._2155

3. 4-Carboxymuconolactone carboxy-lyase, EC 4.1.1.44
   H+ + 4-Carboxymuconolactone => CO2 + 3-oxoadipate-enol-lactone  (cytosol)
   Genes: 1598_._293_._peg_._1402

4. rxn03873, EC 3.7.1.-, 3.7.1.21
   2 H2O + 6-Ketoxycyclohex-1-ene-1-carboxyl-CoA <=> H+ + 3-Hydroxypimelyl-CoA  (cytosol)
   Genes: 1598_._293_._peg_._2155